AGORA2 Enterobacter cloacae subsp cloacae 08XA1: Arginine and proline metabolism
Organism: Enterobacter cloacae subsp cloacae 08XA1
50 reactions and 86 genes.

reaction | equation | compartment | EC | gene rule | PMID
1-Pyrroline-4-hydroxy-2-carboxylate aminohydrolase (decyclizing) | 1-Pyrroline-4-hydroxy-2-carboxylate + H2O + H+ <=> 2,5-Dioxopentanoate + Ammonium | cytosol | 3.5.4.22 | A965_RS0107560 | -
trans-4-Hydroxy-L-proline 2-epimerase | trans-4-hydroxy-L-proline <=> cis-4-Hydroxy-D-proline | cytosol | 5.1.1.8 | WP_017383258.1 | -
5-deoxyadenosine nuclosidase | 5-Deoxyadenosine + H2O => 5-deoxyribose + Adenine | cytosol | - | - | -
Trans-aconitate methyltransferase | trans-Aconitate + S-Adenosyl-L-methionine => E-3-carboxy-2-pentenedioate 6-methyl ester + S-Adenosyl-L-homocysteine | cytosol | 2.1.1.144 | WP_017382350.1 or A965_RS0100815 | -
S-Adenosyl-L-methionine:[myelin-basic-protein]-arginine N-omega methyltransferase | S-Adenosyl-L-methionine + [Myeline basic protein] L-arginine <=> S-Adenosyl-L-homocysteine + H+ + [Myeline basic protein] N(omega)-methyl-L-arginine | cytosol | - | WP_017382608.1 | -
acetylornithine transaminase | N(2)-acetyl-L-ornithine + 2-Oxoglutarate <=> 2-acetamido-5-oxopentanoate + L-glutamate | cytosol | 2.6.1.11 | 1203195.3.1352_7.peg | -
glutamate 5-kinase | ATP + L-glutamate => ADP + L-Glutamate 5-phosphate | cytosol | 2.7.2.11 | 1203195.3.1387.peg | -
Glutamate-5-semialdehyde dehydrogenase, reversible | L-Glutamate 5-phosphate + H+ + NADPH <=> L-Glutamate 5-semialdehyde + NADP+ + phosphate | cytosol | 1.2.1.41 | 1203195.3.1388.peg | -
ornithine transacetylase | N(2)-acetyl-L-ornithine + L-glutamate <=> N-acetyl-L-glutamate(2-) + Ornithine | cytosol | 2.3.1.35 | 1203195.3.1351_17.peg | -
acetylglutamate kinase | N-acetyl-L-glutamate(2-) + ATP => N-acetyl-L-gamma-glutamyl phosphate(3-) + ADP | cytosol | 2.7.2.8 | (WP_017383110.1 or A965_RS0107055) or (WP_017383110.1 or A965_RS0107055) | -
L-Arginine:glycine amidinotransferase | 4-Aminobutanoate + L-arginine <=> 4-Guanidinobutanoate + Ornithine | cytosol | - | A965_RS0110210 or WP_017383484.1 or A965_RS0122725 or WP_003856481.1 or A965_RS0113585 | -
4-Guanidinobutanoate amidinohydrolase | 4-Guanidinobutanoate + H2O <=> 4-Aminobutanoate + Urea | cytosol | - | A965_RS0103935 | -
urease | H2O + 2 H+ + Urea => CO2 + 2 Ammonium | cytosol | 3.5.1.5 | (A965_RS0115465 and A965_RS0115470 and A965_RS0115460) or ((A965_RS0115475 or WP_017384029.1) and (WP_017384026.1 or A965_RS0115440) and (WP_017384027.1 or A965_RS0115445) and (A965_RS0115455 or WP_017384028.1)) | -
Adenosylmethionine Decarboxylase | S-Adenosyl-L-methionine + H+ => S-Adenosylmethioninamine + CO2 | cytosol | 4.1.1.50 | A965_RS0113080 | -
allophanate hydrolase | Allophanate + H2O + 3 H+ => 2 CO2 + 2 Ammonium | cytosol | 3.5.1.54 | A965_RS0123360 and A965_RS0123365 | -
amidase | 4-Guanidinobutanamide + H2O => 4-Guanidinobutanoate + Ammonium | cytosol | 3.5.1.4 | A965_RS0101785 or A965_RS0107140 | -
amidase | H2O + 2-Phenylacetamide => Ammonium + phenylacetate | cytosol | 3.5.1.4 | A965_RS0101785 or A965_RS0107140 | -
amidase | Acetamide + H2O => Acetate + Ammonium | cytosol | 3.5.1.4 | A965_RS0101785 or A965_RS0107140 | -
amidase | Acrylamide + H2O => acrylate + Ammonium | cytosol | 3.5.1.4 | A965_RS0107140 or A965_RS0101785 | -
Arginine deiminase | L-arginine + H2O => L-citrulline + Ammonium | cytosol | 3.5.3.6 | (WP_017383903.1 or A965_RS0114250) or (A965_RS0114250 or WP_017383903.1) | -
arginine decarboxylase | L-arginine + H+ => agmatinium(2+) + CO2 | cytosol | 4.1.1.19 | A965_RS0105800 or WP_017382922.1 | -
agmatinase | agmatinium(2+) + H2O => Putrescine + Urea | cytosol | 3.5.3.11 | WP_017382921.1 or A965_RS0105795 | -
Spermidine:putrescine 4-aminobutyltransferase | Putrescine + Spermidine <=> trimethylenediaminium + Homospermidine | cytosol | - | A965_RS0107010 or WP_017383102.1 | -
Putrescine:putrescine 4-aminobutyltransferase (ammonia-forming) | 2 Putrescine <=> Homospermidine + Ammonium | cytosol | - | WP_017383102.1 or A965_RS0107010 | -
Putrescine Transaminase | 2-Oxoglutarate + Putrescine => 4-Aminobutanal + L-glutamate | cytosol | 2.6.1.29 | A965_RS0101125 or WP_020480128.1 | -
Arginine racemase | L-arginine <=> D-arginine | cytosol | - | A965_RS0109945 or A965_RS0102720 | -
Arginine succinyltransferase | L-arginine + Succinyl-CoA => CoA + H+ + N2-Succinyl-L-arginine | cytosol | 2.3.1.109 | A965_RS0120940 or WP_017384670.1 | -
Succinylarginine dihydrolase | 2 H2O + 2 H+ + N2-Succinyl-L-arginine => CO2 + 2 Ammonium + N2-Succinyl-L-ornithine | cytosol | 2.6.1.69 | (WP_017384668.1 or A965_RS0120930) or (A965_RS0114250 or WP_017383903.1) | -
Succinylornithine transaminase | 2-Oxoglutarate + N2-Succinyl-L-ornithine => L-glutamate + N2-Succinyl-L-glutamate 5-semialdehyde | cytosol | 2.6.1.81 | A965_RS0120945 | -
Succinylglutamic semialdehyde dehydrogenase | H2O + NAD+ + N2-Succinyl-L-glutamate 5-semialdehyde => 2 H+ + NADH + N2-Succinyl-L-glutamate | cytosol | 1.2.1.71 | A965_RS0120935 | -
Succinylglutamate desuccinylase | H2O + N2-Succinyl-L-glutamate => L-glutamate + Succinate | cytosol | 3.5.1.96 | (WP_017384667.1 or A965_RS0120925) or (WP_017384667.1 or A965_RS0120925) | -
Carbamate kinase | ATP + CO2 + Ammonium <=> ADP + Carbamoyl phosphate + 2 H+ | cytosol | 2.7.2.2 | WP_017383904.1 or A965_RS0114255 or WP_017382762.1 or A965_RS0104460 | -
N-acetylornithine carbamoyltransferase | N(2)-acetyl-L-ornithine + Carbamoyl phosphate => N-Acetyl-L-citrulline + phosphate | cytosol | 2.1.3.9 | WP_015572265.1 or WP_017382908.1 or A965_RS0110215 or WP_015572216.1 or A965_RS0105705 | -
Creatinine iminohydrolase | creatinine + H2O + H+ <=> N-Methylhydantoin + Ammonium | cytosol | - | WP_017383269.1 or (A965_RS0117440 or WP_003856813.1) | -
L-Erythro-4-Hydroxyglutamate:2-Oxoglutarate Aminotransferase | 2-Oxoglutarate + erythro-4-hydroxy-L-glutamate(1-) => 4-hydroxy-2-oxoglutarate(2-) + L-glutamate | cytosol | 2.6.1.1 | A965_RS0122120 or A965_RS0115270 or A965_RS0114020 or A965_RS0107890 | -
2-dehydro-3-deoxy-phosphogluconate aldolase | 4-hydroxy-2-oxoglutarate(2-) <=> glyoxylate + Pyruvate | cytosol | 4.1.2.14 | ((A965_RS0114365 or A965_RS0118455) and A965_RS0118455) or (A965_RS0118455 or A965_RS0114365) | -
gamma-glutamyl-gamma aminobutyric acid dehydrogenase | gamma-glutamyl-gamma-butyraldehyde + H2O + NADP+ <=> gamma-glutamyl-gamma aminobutyric acid + 2 H+ + NADPH | cytosol | 1.2.1.- | A965_RS0116415 or WP_015572252.1 or WP_017384136.1 | -
Gamma-glutamyl-gamma aminobutyric acid dehydrogenase, NAD | gamma-glutamyl-gamma-butyraldehyde + H2O + NAD+ <=> gamma-glutamyl-gamma aminobutyric acid + 2 H+ + NADH | cytosol | 1.2.1.- | A965_RS0116415 or WP_015572252.1 or WP_017384136.1 | -
methylthioadenosine nucleosidase | 5-Methylthioadenosine + H2O => 5-Methylthio-D-ribose + Adenine | cytosol | 3.2.2.16 | A965_RS0112870 and A965_RS0112870 | -
5-methylthioribose kinase | 5-Methylthio-D-ribose + ATP => 5-Methylthio-5-deoxy-D-ribose 1-phosphate + ADP + H+ | cytosol | 2.7.1.100 | A965_RS0101975 or WP_017382502.1 | -
5-Methylthioribose-1-Phosphate Isomerase | 5-Methylthio-5-deoxy-D-ribose 1-phosphate <=> 5-Methylthio-5-deoxy-D-ribulose 1-phosphate | cytosol | 5.3.1.23 | A965_RS0101970 | -
5-Methylthio-5-Deoxy-D-Ribulose 1-Phosphate Dehydratase | 5-Methylthio-5-deoxy-D-ribulose 1-phosphate => 2,3-diketo-5-methylthio-1-phosphopentane + H2O | cytosol | 4.2.1.109 | A965_RS0101935 or WP_017382494.1 | -
L-ProlineNADP+ 5-oxidoreductase | NADP+ + L-proline <=> 1-Pyrroline-5-carboxylate + 2 H+ + NADPH | cytosol | 1.5.1.2 | WP_017383153.1 or A965_RS0107415 | -
L-ProlineNAD+ 5-Oxidoreductase | NAD+ + L-proline => 1-Pyrroline-5-carboxylate + 2 H+ + NADH | cytosol | 1.5.1.2, 1.5.99.8 | WP_017383153.1 or A965_RS0107415 | -
Proline Dehydrogenase | FAD + L-proline => 1-Pyrroline-5-carboxylate + FADH2 + H+ | cytosol | 1.5.-.-, 1.5.99.8 | A965_RS0121735 | -
Proline dehydrogenase (trans-4-Hydroxy-L-proline) | trans-4-hydroxy-L-proline + FAD <=> L-1-Pyrroline-3-hydroxy-5-carboxylate + FADH2 + H+ | cytosol | 1.5.99.8 | A965_RS0121735 | -
Glutathionylspermidine amidase | Glutathionylspermidine + H2O => Reduced glutathione + Spermidine | cytosol | 3.5.1.78 | A965_RS0104260 | -
Glutathionylspermidine synthetase | ATP + Reduced glutathione + Spermidine => ADP + Glutathionylspermidine + H+ + phosphate | cytosol | 6.3.1.8 | A965_RS0104260 | -
Spermidine acetyltransferase | Acetyl-CoA + Spermidine => N(1)-acetylspermidinium(2+) + CoA + H+ | cytosol | 2.3.1.57 | WP_003857416.1 or A965_RS0119835 | -
Spermidine acetyltransferase (N8) | Acetyl-CoA + Spermidine => CoA + H+ + N(8)-acetylspermidinium(2+) | cytosol | 2.3.1.57, 2.6.1.29 | WP_003857416.1 or A965_RS0119835 | -